combined_model (LewisLabUCSD/celegans_reconciliation): flavin biosynthesis (mammalian)
Organism: an organism or community that the file does not name
3 reactions and 3 genes.

reaction | equation | compartment | EC | gene rule | PMID
ATP-dependent riboflavin kinase | ATP + Riboflavin → ADP + 2 H+ + FMN | cytosol | 2.7.1.26 | R10H10.6 | -
FAD synthetase | ATP + 2 H+ + FMN → Diphosphate + FAD | cytosol | 2.7.7.2 | flad-1 | -
RXN909_220_c | Phosphate + Riboflavin → H2O + FMN | cytosol | 3.1.3.2 | pho-5 | -

Genes: flad-1, R10H10.6, pho-5